A KEGG organism pathway
Organism: Brassica rapa (field mustard) (Eukaryotes > Plants > Eudicots > Mustard family) (part 10 of 14)
Projected from a reference pathway through KEGG orthologs, so not all of it need apply to this organism.

Further reactions
  3-Methyl-2-oxobutanoic acid <=> [Dihydrolipoyllysine-residue (2-methylpropanoyl)transferase] S-(2-methylpropanoyl)dihydrolipoyllysine. 3-Methyl-2-oxobutanoic acid + Enzyme N6-(lipoyl)lysine <=> [Dihydrolipoyllysine-residue (2-methylpropanoyl)transferase] S-(2-methylpropanoyl)dihydrolipoyllysine + CO2 (R01701, EC 1.2.4.4). Catalysed by 2-oxoisovalerate dehydrogenase E1 component subunit alpha: 103835749, 103855815, 103872977; 2-oxoisovalerate dehydrogenase E1 component subunit beta: 103832583, 103853988.
  2-Oxobutanoate <=> 2-(alpha-Hydroxypropyl)thiamine diphosphate. 2-Oxobutanoate + Thiamin diphosphate <=> 2-(alpha-Hydroxypropyl)thiamine diphosphate + CO2 (R10996, EC 1.2.4.4). Catalysed by 2-oxoisovalerate dehydrogenase E1 component subunit alpha: 103835749, 103855815, 103872977; 2-oxoisovalerate dehydrogenase E1 component subunit beta: 103832583, 103853988.
  2-(alpha-Hydroxypropyl)thiamine diphosphate <=> Enzyme N6-(S-propyldihydrolipoyl)lysine. 2-(alpha-Hydroxypropyl)thiamine diphosphate + Enzyme N6-(lipoyl)lysine <=> Enzyme N6-(S-propyldihydrolipoyl)lysine + Thiamin diphosphate (R10997, EC 1.2.4.4). Catalysed by 2-oxoisovalerate dehydrogenase E1 component subunit alpha: 103835749, 103855815, 103872977; 2-oxoisovalerate dehydrogenase E1 component subunit beta: 103832583, 103853988.
  (S)-3-Methyl-2-oxopentanoic acid <=> [Dihydrolipoyllysine-residue (2-methylpropanoyl)transferase] S-(2-methylbutanoyl)dihydrolipoyllysine. (S)-3-Methyl-2-oxopentanoic acid + Enzyme N6-(lipoyl)lysine <=> [Dihydrolipoyllysine-residue (2-methylpropanoyl)transferase] S-(2-methylbutanoyl)dihydrolipoyllysine + CO2 (R04225, EC 1.2.4.4). Catalysed by 2-oxoisovalerate dehydrogenase E1 component subunit alpha: 103835749, 103855815, 103872977; 2-oxoisovalerate dehydrogenase E1 component subunit beta: 103832583, 103853988.
  (S)-2-Methylbutanoyl-CoA <=> [Dihydrolipoyllysine-residue (2-methylpropanoyl)transferase] S-(2-methylbutanoyl)dihydrolipoyllysine. (S)-2-Methylbutanoyl-CoA + Enzyme N6-(dihydrolipoyl)lysine <=> CoA + [Dihydrolipoyllysine-residue (2-methylpropanoyl)transferase] S-(2-methylbutanoyl)dihydrolipoyllysine (R03174, EC 2.3.1.168). Catalysed by 2-oxoisovalerate dehydrogenase E2 component (dihydrolipoyl transacylase): 103859185.
  alpha-D-Glucose <=> D-Fructose (R00878, EC 5.3.1.5). Catalysed by xylose isomerase: 103845199.
  D-Fructose <=> D-Fructose 6-phosphate. ATP + D-Fructose <=> ADP + D-Fructose 6-phosphate (R00760, EC 2.7.1.1, 2.7.1.4). Catalysed by hexokinase: 103828273, 103832872, 103835052, 103837987, 103843922, 103857280, 103868622, 103869365, 103871346; fructokinase: 103830217, 103831107, 103832788, 103836498, 103841792, 103843574, 103844077, 103857166, 103857369, 103858555, 103862944, 103867879.
  D-Fructose 1-phosphate <=> Glycerone phosphate. D-Fructose 1-phosphate <=> Glycerone phosphate + D-Glyceraldehyde (R02568, EC 4.1.2.13). Catalysed by fructose-bisphosphate aldolase, class I: 103828073, 103832773, 103835152, 103841225, 103842537, 103847368, 103850273, 103864267, 103865548, 103866271, 103866289, 103872153.
  alpha-D-Glucose <=> beta-D-Glucose (R01602, EC 5.1.3.3). Catalysed by aldose 1-epimerase: 103838909, 103846437, 103856116, 103858924, 103869626, 103873204.
  beta-D-Glucose <=> beta-D-Glucose 6-phosphate. ATP + beta-D-Glucose <=> ADP + beta-D-Glucose 6-phosphate (R01600, EC 2.7.1.1). Catalysed by hexokinase: 103828273, 103832872, 103835052, 103837987, 103843922, 103857280, 103868622, 103869365, 103871346.
  CTP <=> CMP. CTP + H2O <=> CMP + Diphosphate (R00515, EC 3.6.1.9). Catalysed by ectonucleotide pyrophosphatase/phosphodiesterase family member 1/3: LOC103834709, LOC103853404, LOC103861898.
  CMP <=> Cytidine. CMP + H2O <=> Cytidine + Orthophosphate (R00511, EC 3.1.3.5, 3.1.3.91). Catalysed by 5'/3'-nucleotidase: 103830776, 103831786, 103833477, 103852812, 103871492; 7-methylguanosine nucleotidase: 103857804.
  Cytidine <=> Uridine. Cytidine + H2O <=> Uridine + Ammonia (R01878, EC 3.5.4.5). Catalysed by cytidine deaminase: 103828293, 103861895, 103861896.
  Uridine <=> Uracil. Uridine + H2O <=> Uracil + D-Ribose (R01080, EC 3.2.2.3). Catalysed by uridine nucleosidase: 103836523, 103843596, 103857616, 103867296.
  Malonate <=> Malonyl-CoA. ATP + Malonate + CoA <=> AMP + Diphosphate + Malonyl-CoA (R12300, EC 6.2.1.76, 6.2.1.-). Catalysed by malonyl-CoA/methylmalonyl-CoA synthetase: 103840132, 103869849.
  Uracil <=> Pseudouridine 5'-phosphate. Uracil + D-Ribose 5-phosphate <=> Pseudouridine 5'-phosphate + H2O (R01055, EC 4.2.1.70). Catalysed by pseudouridylate synthase: 103868617, 103871338.
  CMP <=> Cytidine. ATP + Cytidine <=> ADP + CMP (R00513, EC 2.7.1.48). Catalysed by uridine kinase: LOC103829174 (103829174), LOC103832556 (103832556), LOC103835475 (103835475), LOC103836995 (103836995), LOC103845039 (103845039), LOC103852871 (103852871), LOC103854261 (103854261), LOC103864037 (103864037), LOC103866273 (103866273), LOC103875242 (103875242), LOC108870772 (108870772).
  CMP <=> Cytidine. UTP + Cytidine <=> UDP + CMP (R00516). Catalysed by uridine kinase: LOC103829174, LOC103832556, LOC103835475, LOC103836995, LOC103845039, LOC103852871, LOC103854261, LOC103864037, LOC103866273, LOC103875242, LOC108870772.
  CMP <=> Cytidine. GTP + Cytidine <=> GDP + CMP (R00517, EC 2.7.1.48). Catalysed by uridine kinase: LOC103829174, LOC103832556, LOC103835475, LOC103836995, LOC103845039, LOC103852871, LOC103854261, LOC103864037, LOC103866273, LOC103875242, LOC108870772.
  CMP <=> Cytidine. dATP + Cytidine <=> dADP + CMP (R01548). Catalysed by uridine kinase: LOC103829174, LOC103832556, LOC103835475, LOC103836995, LOC103845039, LOC103852871, LOC103854261, LOC103864037, LOC103866273, LOC103875242, LOC108870772.
  CMP <=> Cytidine. dGTP + Cytidine <=> dGDP + CMP (R02091). Catalysed by uridine kinase: LOC103829174, LOC103832556, LOC103835475, LOC103836995, LOC103845039, LOC103852871, LOC103854261, LOC103864037, LOC103866273, LOC103875242, LOC108870772.
  CMP <=> Cytidine. dCTP + Cytidine <=> dCDP + CMP (R02371). Catalysed by uridine kinase: LOC103829174, LOC103832556, LOC103835475, LOC103836995, LOC103845039, LOC103852871, LOC103854261, LOC103864037, LOC103866273, LOC103875242, LOC108870772.
  CMP <=> Cytidine. dUTP + Cytidine <=> dUDP + CMP (R02372). Catalysed by uridine kinase: LOC103829174, LOC103832556, LOC103835475, LOC103836995, LOC103845039, LOC103852871, LOC103854261, LOC103864037, LOC103866273, LOC103875242, LOC108870772.
  CTP <=> CDP. CTP + H2O <=> CDP + Orthophosphate (R00569, EC 3.6.1.5). Catalysed by apyrase: 103872117, 103872118, 103875454; apyrase: 103845846, 103850057, 103855214, 103856882.
  CDP <=> CMP. ATP + CMP <=> ADP + CDP (R00512, EC 2.7.4.14). Catalysed by UMP-CMP kinase: 103837127, 103841868, 103854712, 103863071, 103874463.
  CDP <=> CMP. CDP + H2O <=> CMP + Orthophosphate (R00514, EC 3.6.1.5). Catalysed by apyrase: 103872117, 103872118, 103875454; apyrase: 103845846, 103850057, 103855214, 103856882.
  dCTP <=> dCMP. dCTP + H2O <=> dCMP + Diphosphate (R01668, EC 3.6.1.12). Catalysed by dCTP diphosphatase: 103828559.
  UTP <=> UDP. UTP + H2O <=> UDP + Orthophosphate (R00159, EC 3.6.1.5). Catalysed by apyrase: 103872117, 103872118, 103875454; apyrase: 103845846, 103850057, 103855214, 103856882.
  dUDP <=> dUMP. ATP + dUMP <=> ADP + dUDP (R02098, EC 2.7.4.9). Catalysed by dTMP kinase: 103845368.
  dUMP <=> dCMP. dCMP + H2O <=> dUMP + Ammonia (R01663, EC 3.5.4.12). Catalysed by dCMP deaminase: 103874707.
  Cadaverine <=> 5-Aminopentanal. Cadaverine + H2O + Oxygen <=> 5-Aminopentanal + Ammonia + Hydrogen peroxide (R06740, EC 1.4.3.21). Catalysed by primary-amine oxidase: LOC103833801 (103833801), LOC103833844 (103833844), LOC103848201 (103848201), LOC103858017 (103858017), LOC103865952 (103865952), LOC103868133 (103868133), LOC103871484 (103871484).
  (S)-2,3,4,5-Tetrahydropyridine-2-carboxylate <=> L-Pipecolate. L-Pipecolate + Oxygen <=> (S)-2,3,4,5-Tetrahydropyridine-2-carboxylate + Hydrogen peroxide (R02204, EC 1.5.3.7). Catalysed by sarcosine oxidase / L-pipecolate oxidase: LOC103864562.
  L-Serine <=> D-Serine (R00589, EC 5.1.1.18). Catalysed by serine racemase: LOC103853518 (103853518).
  L-Serine <=> 5,10-Methylenetetrahydromethanopterin. L-Serine + 5,6,7,8-Tetrahydromethanopterin <=> 5,10-Methylenetetrahydromethanopterin + Glycine + H2O (R09099, EC 2.1.2.1). Catalysed by glycine hydroxymethyltransferase: 103830855, 103831657, 103833148, 103833575, 103834557, 103835059, 103835714, 103850860, 103856643, 103863581, 103869084.
  Chitin <=> N-Acetyl-D-glucosamine. Chitin + H2O <=> N-Acetyl-D-glucosamine + Chitin (R01206, EC 3.2.1.14). Catalysed by chitinase: 103834131, 103838693, 103841355, 103847766, 103857315, 103857749, 103858078, 103858079, 103858080, 103858081, 103858082, 103858083, 103858776, 103860061, 103865791, 103866088, 103866089, 103866725, 103866726, 103866727, 103867366, 103874278; basic endochitinase B: 103845514, 103859446, 103859448, 103870249.
  Chitin <=> Chitobiose. Chitin + H2O <=> Chitobiose + Chitin (R02334, EC 3.2.1.14). Catalysed by chitinase: 103834131, 103838693, 103841355, 103847766, 103857315, 103857749, 103858078, 103858079, 103858080, 103858081, 103858082, 103858083, 103858776, 103860061, 103865791, 103866088, 103866089, 103866725, 103866726, 103866727, 103867366, 103874278; basic endochitinase B: 103845514, 103859446, 103859448, 103870249.
  Chitobiose <=> N-Acetyl-D-glucosamine. Chitobiose + H2O <=> 2 N-Acetyl-D-glucosamine (R00022, EC 3.2.1.52). Catalysed by hexosaminidase: 103831061, 103843598, 103863181.
  Uroporphyrinogen I <=> Coproporphyrinogen I. Uroporphyrinogen I <=> Coproporphyrinogen I + 4 CO2 (R04972, EC 4.1.1.37). Catalysed by uroporphyrinogen decarboxylase: 103865812, 103869973.
  Protoporphyrin <=> Magnesium protoporphyrin. ATP + Protoporphyrin + Magnesium cation + H2O <=> ADP + Orthophosphate + Magnesium protoporphyrin + 2 H+ (R03877, EC 6.6.1.1). Catalysed by magnesium chelatase subunit H: 103856025; magnesium chelatase subunit D: 103871596; magnesium chelatase subunit I: 103853670, 103856423, 103860994.
  Magnesium protoporphyrin <=> Magnesium protoporphyrin monomethyl ester. S-Adenosyl-L-methionine + Magnesium protoporphyrin <=> S-Adenosyl-L-homocysteine + Magnesium protoporphyrin monomethyl ester (R04237, EC 2.1.1.11). Catalysed by magnesium-protoporphyrin O-methyltransferase: 103861527, 103862873.
  Links NADPH + Magnesium protoporphyrin monomethyl ester and NADP+ + Divinylprotochlorophyllide. Magnesium protoporphyrin monomethyl ester + 3 NADPH + 3 H+ + 3 Oxygen <=> Divinylprotochlorophyllide + 3 NADP+ + 5 H2O (R10068, EC 1.14.13.81). Catalysed by magnesium-protoporphyrin IX monomethyl ester (oxidative) cyclase: 103830076, 103841596.
  Protochlorophyllide <=> Chlorophyllide. Chlorophyllide + NADP+ <=> Protochlorophyllide + NADPH + H+ (R03845, EC 1.3.1.33). Catalysed by protochlorophyllide reductase: 103836607, 103844489, 103844881, 103861694, 103867162.
  Chlorophyllide <=> Chlorophyll a. Chlorophyll a + H2O <=> Chlorophyllide + Phytol (R05618, EC 3.1.1.14). Catalysed by chlorophyllase: LOC103839225 (103839225), LOC103848843 (103848843), LOC103872768 (103872768).
  Chlorophyllide <=> Chlorophyll a. Chlorophyllide + Phytyl diphosphate <=> Chlorophyll a + Diphosphate (R06284, EC 2.5.1.62). Catalysed by chlorophyll/bacteriochlorophyll a synthase: 103841124, 103848641.
  Chlorophyllide <=> 7(1)-Hydroxychlorophyllide a. Chlorophyllide + Oxygen + NADPH + H+ <=> 7(1)-Hydroxychlorophyllide a + H2O + NADP+ (R08203, EC 1.14.13.122). Catalysed by chlorophyllide a oxygenase: 103847721.
  7(1)-Hydroxychlorophyllide a <=> Chlorophyllide b. 7(1)-Hydroxychlorophyllide a + Oxygen + NADPH + H+ <=> Chlorophyllide b + 2 H2O + NADP+ (R08204, EC 1.14.13.122). Catalysed by chlorophyllide a oxygenase: 103847721.
  7(1)-Hydroxychlorophyllide a <=> Chlorophyllide b. 7(1)-Hydroxychlorophyllide a + NAD+ <=> Chlorophyllide b + NADH + H+ (R08914, EC 1.1.1.294). Catalysed by chlorophyll(ide) b reductase: 103833353, 103855594, 103863639.
  7(1)-Hydroxychlorophyllide a <=> Chlorophyllide b. 7(1)-Hydroxychlorophyllide a + NADP+ <=> Chlorophyllide b + NADPH + H+ (R08915, EC 1.1.1.294). Catalysed by chlorophyll(ide) b reductase: 103833353, 103855594, 103863639.
  Divinylprotochlorophyllide <=> Protochlorophyllide. Divinylprotochlorophyllide + NADPH + H+ <=> Protochlorophyllide + NADP+ (R06896, EC 1.3.1.75). Catalysed by divinyl chlorophyllide a 8-vinyl-reductase: 103845814.
  Heme <=> Heme O. Heme + H2O + trans,trans-Farnesyl diphosphate <=> Heme O + Diphosphate (R07411, EC 2.5.1.141). Catalysed by heme o synthase: 103866143, 103866807.
  Heme O <=> Heme A. Heme O + H2O + 2 Acceptor <=> Heme A + 2 Reduced acceptor (R07412, EC 1.17.99.9). Catalysed by heme a synthase: 103845044.
  Heme <=> Biliverdin. Heme + 6 Reduced ferredoxin + 3 Oxygen + 6 H+ <=> Biliverdin + Fe2+ + CO + 6 Oxidized ferredoxin + 3 H2O (R11579, EC 1.14.15.20). Catalysed by heme oxygenase (biliverdin-producing, ferredoxin): 103829625, 103838625, 103847911.
  L-Proline <=> Hydroxyproline. L-Proline + 2-Oxoglutarate + Oxygen <=> Hydroxyproline + Succinate + CO2 (R01252, EC 1.14.11.2). Catalysed by prolyl 4-hydroxylase: 103834453, 103834925, 103835803, 103837019, 103837669, 103845801, 103845927, 103851199, 103854470, 103859149, 103861577, 103863344, 103866039, 103866693, 103872771, 103872941, 103872989, 103873157, 103874104, 103875148.
  Hydroxyproline <=> L-1-Pyrroline-3-hydroxy-5-carboxylate. Hydroxyproline + NAD+ <=> L-1-Pyrroline-3-hydroxy-5-carboxylate + NADH + H+ (R03291, EC 1.5.1.2). Catalysed by pyrroline-5-carboxylate reductase: 103846455, 103856099.
  Hydroxyproline <=> L-1-Pyrroline-3-hydroxy-5-carboxylate. Hydroxyproline + NADP+ <=> L-1-Pyrroline-3-hydroxy-5-carboxylate + NADPH + H+ (R03293, EC 1.5.1.2). Catalysed by pyrroline-5-carboxylate reductase: 103846455, 103856099.
  alpha-D-Ribose 1-phosphate <=> D-Ribose 5-phosphate (R01057, EC 5.4.2.2). Catalysed by phosphoglucomutase: LOC103832797, LOC103835677, LOC103840790.
  UMP <=> UTP. UTP + H2O <=> UMP + Diphosphate (R00662, EC 3.6.1.9). Catalysed by ectonucleotide pyrophosphatase/phosphodiesterase family member 1/3: LOC103834709, LOC103853404, LOC103861898.
  UMP <=> Uridine. UMP + H2O <=> Uridine + Orthophosphate (R00963, EC 3.1.3.5). Catalysed by 5'/3'-nucleotidase: 103830776, 103831786, 103833477, 103852812, 103871492.
  UMP <=> Uracil. UMP + Diphosphate <=> Uracil + 5-Phospho-alpha-D-ribose 1-diphosphate (R00966, EC 2.4.2.9). Catalysed by uracil phosphoribosyltransferase: 103829953, 103841311.
  UMP <=> Uridine. UTP + Uridine <=> UDP + UMP (R00967). Catalysed by uridine kinase: LOC103829174, LOC103832556, LOC103835475, LOC103836995, LOC103845039, LOC103852871, LOC103854261, LOC103864037, LOC103866273, LOC103875242, LOC108870772.
  UMP <=> Uridine. GTP + Uridine <=> GDP + UMP (R00968, EC 2.7.1.48). Catalysed by uridine kinase: LOC103829174, LOC103832556, LOC103835475, LOC103836995, LOC103845039, LOC103852871, LOC103854261, LOC103864037, LOC103866273, LOC103875242, LOC108870772.
  UMP <=> Uridine. ITP + Uridine <=> IDP + UMP (R00970). Catalysed by uridine kinase: LOC103829174, LOC103832556, LOC103835475, LOC103836995, LOC103845039, LOC103852871, LOC103854261, LOC103864037, LOC103866273, LOC103875242, LOC108870772.
  UMP <=> Uridine. dGTP + Uridine <=> dGDP + UMP (R01880). Catalysed by uridine kinase: LOC103829174, LOC103832556, LOC103835475, LOC103836995, LOC103845039, LOC103852871, LOC103854261, LOC103864037, LOC103866273, LOC103875242, LOC108870772.
  UMP <=> Uridine. dTTP + Uridine <=> dTDP + UMP (R02097). Catalysed by uridine kinase: LOC103829174, LOC103832556, LOC103835475, LOC103836995, LOC103845039, LOC103852871, LOC103854261, LOC103864037, LOC103866273, LOC103875242, LOC108870772.
  UMP <=> Uridine. dCTP + Uridine <=> dCDP + UMP (R02327). Catalysed by uridine kinase: LOC103829174, LOC103832556, LOC103835475, LOC103836995, LOC103845039, LOC103852871, LOC103854261, LOC103864037, LOC103866273, LOC103875242, LOC108870772.
  UMP <=> Uridine. dUTP + Uridine <=> dUDP + UMP (R02332). Catalysed by uridine kinase: LOC103829174, LOC103832556, LOC103835475, LOC103836995, LOC103845039, LOC103852871, LOC103854261, LOC103864037, LOC103866273, LOC103875242, LOC108870772.
  Riboflavin <=> FMN. FMN + H2O <=> Riboflavin + Orthophosphate (R00548, EC 3.1.3.102, 3.1.3.2). Catalysed by tartrate-resistant acid phosphatase type 5: 103827543, 103827544, 103829137, 103836056, 103839022, 103854031, PAP17-1 (103869651); FMN hydrolase / 5-amino-6-(5-phospho-D-ribitylamino)uracil phosphatase: 103830395; riboflavin kinase / FMN hydrolase: 103859068.
  FAD <=> FMN. FAD + H2O <=> AMP + FMN (R00160, EC 3.6.1.18, 3.6.1.9). Catalysed by ectonucleotide pyrophosphatase/phosphodiesterase family member 1/3: LOC103834709, LOC103853404, LOC103861898; ADP-ribose/FAD diphosphatase: 103858010, 103866609.
  Thiamin diphosphate <=> Thiamin monophosphate. Thiamin diphosphate + H2O <=> Thiamin monophosphate + Orthophosphate (R00615, EC 3.6.1.-). Catalysed by ribosome biogenesis GTPase / thiamine phosphate phosphatase: 103831170.
  Thiamin diphosphate <=> Thiamin triphosphate. Thiamin diphosphate + ADP <=> Thiamin triphosphate + AMP (R11319, EC 2.7.4.3). Catalysed by adenylate kinase: 103833738, 103837231, 103837467, 103857670, 103858450, 103858887, 103865584, 103867057, 103873752, 103874909.
  1-Phosphatidyl-D-myo-inositol <=> Inositol 1-phosphate. 1-Phosphatidyl-D-myo-inositol + H2O <=> Inositol 1-phosphate + 1,2-Diacyl-sn-glycerol (R03332, EC 3.1.4.11, 3.1.4.3). Catalysed by phospholipase C: 103843966, 103844249, 103864845, 103873127, 103874784; phosphatidylinositol phospholipase C, delta: 103828094, 103841495, 103845299, 103845301, 103845302, 103848861, 103851627, 103851631, 103856668, 103857907, 103863617, 103866016, 103866980, 103870613.
  Inositol 1-phosphate <=> myo-Inositol. Inositol 1-phosphate + H2O <=> myo-Inositol + Orthophosphate (R01185, EC 3.1.3.25). Catalysed by myo-inositol-1(or 4)-monophosphatase: 103840263; inositol-phosphate phosphatase / L-galactose 1-phosphate phosphatase: LOC103870884; inositol-phosphate phosphatase / L-galactose 1-phosphate phosphatase / histidinol-phosphatase: 103835143.
  myo-Inositol + CDP-diacylglycerol <=> 1-Phosphatidyl-D-myo-inositol. CDP-diacylglycerol + myo-Inositol <=> CMP + 1-Phosphatidyl-D-myo-inositol (R01802, EC 2.7.8.11). Catalysed by CDP-diacylglycerol--inositol 3-phosphatidyltransferase: 103830992, 103831220, 103835178, 103852440.
  1-Phosphatidyl-D-myo-inositol <=> 1-Phosphatidyl-1D-myo-inositol 3-phosphate. ATP + 1-Phosphatidyl-D-myo-inositol <=> ADP + 1-Phosphatidyl-1D-myo-inositol 3-phosphate (R03362, EC 2.7.1.137). Catalysed by phosphatidylinositol 3-kinase: LOC103838506 (103838506).
  1-Phosphatidyl-D-myo-inositol <=> 1-Phosphatidyl-1D-myo-inositol 3-phosphate. 1-Phosphatidyl-1D-myo-inositol 3-phosphate + H2O <=> 1-Phosphatidyl-D-myo-inositol + Orthophosphate (R03363, EC 3.1.3.67). Catalysed by phosphatidylinositol-3,4,5-trisphosphate 3-phosphatase and dual-specificity protein phosphatase PTEN: LOC103837273 (103837273), LOC103850140 (103850140), LOC103860644 (103860644), LOC103863839 (103863839), LOC103869460 (103869460).
  1-Phosphatidyl-D-myo-inositol <=> 1-Phosphatidyl-1D-myo-inositol 4-phosphate. 1-Phosphatidyl-1D-myo-inositol 4-phosphate + H2O <=> 1-Phosphatidyl-D-myo-inositol + Orthophosphate (R11680, EC 3.1.3.-). Catalysed by phosphatidylinositol 4-phosphatase: 103837660, 103841072, 103848640, 103872374.
  (GlcN)1 (Ino(acyl)-P)1 (Man)4 (EtN)1 (P)1 <=> (GlcN)1 (Ino(acyl)-P)1 (Man)4 (EtN)2 (P)2. Phosphatidylethanolamine + G00140 <=> 1,2-Diacyl-sn-glycerol + G00141 (R05923, EC 2.7.-.-). Catalysed by GPI ethanolamine phosphate transferase 2/3 subunit F: 103836005, 103842867, 103872404; GPI ethanolamine phosphate transferase 3 subunit O: 103846261.
  (GlcN)1 (Ino(acyl)-P)1 (Man)4 (EtN)2 (P)2 <=> (GlcN)1 (Ino(acyl)-P)1 (Man)4 (EtN)3 (P)3. Phosphatidylethanolamine + G00141 <=> 1,2-Diacyl-sn-glycerol + G00151 (R05924, EC 2.7.-.-). Catalysed by GPI ethanolamine phosphate transferase 2/3 subunit F: 103836005, 103842867, 103872404; ethanolamine phosphate transferase 2 subunit G: 103837881.
  Menaquinone <=> Menaquinol. Menaquinone + H+ + NADH <=> Menaquinol + NAD+ (R02964, EC 1.6.5.2). Catalysed by NAD(P)H dehydrogenase (quinone): 103828469, 103834330, 103844906, 103851620, 103851957, 103857041, 103862494, 103866981.
  2-Polyprenyl-6-methoxyphenol <=> 2-Polyprenyl-6-methoxy-1,4-benzoquinone. 2-Polyprenyl-6-methoxyphenol + Oxygen <=> 2-Polyprenyl-6-methoxy-1,4-benzoquinone + H2O (R08773, EC 1.14.13.-). Catalysed by 4-hydroxy-3-polyprenylbenzoate 5-hydroxylase / 2-methoxy-6-polyprenylphenol 4-hydroxylase: 103828683.
  2-Polyprenyl-6-methoxy-1,4-benzoquinone <=> 2-Polyprenyl-3-methyl-6-methoxy-1,4-benzoquinone. 2-Polyprenyl-6-methoxy-1,4-benzoquinone + S-Adenosyl-L-methionine <=> 2-Polyprenyl-3-methyl-6-methoxy-1,4-benzoquinone + S-Adenosyl-L-homocysteine (R08774). Catalysed by 2-methoxy-6-polyprenyl-1,4-benzoquinol methylase: 103845167, 103856761.
  L-Homocysteine <=> L-Methionine. S-Methyl-L-methionine + L-Homocysteine <=> 2 L-Methionine (R11063, EC 2.1.1.10). Catalysed by homocysteine S-methyltransferase: LOC103842126 (103842126), LOC103862723 (103862723), LOC103869013 (103869013), LOC103875335 (103875335).
  UDP-N-acetylmuramoyl-L-alanyl-D-glutamyl-6-carboxy-L-lysyl-D-alanyl-D-alanine <=> Undecaprenyl-diphospho-N-acetylmuramoyl-L-alanyl-D-glutamyl-meso-2,6-diaminopimeloyl-D-alanyl-D-alanine. UDP-N-acetylmuramoyl-L-alanyl-D-glutamyl-6-carboxy-L-lysyl-D-alanyl-D-alanine + di-trans,poly-cis-Undecaprenyl phosphate <=> UMP + Undecaprenyl-diphospho-N-acetylmuramoyl-L-alanyl-D-glutamyl-meso-2,6-diaminopimeloyl-D-alanyl-D-alanine (R05630, EC 2.7.8.13). Catalysed by phospho-N-acetylmuramoyl-pentapeptide-transferase: 103860981.
  Undecaprenyl-diphospho-N-acetylmuramoyl-L-alanyl-D-glutamyl-meso-2,6-diaminopimeloyl-D-alanyl-D-alanine <=> Undecaprenyl-diphospho-N-acetylmuramoyl-(N-acetylglucosamine)-L-alanyl-D-glutamyl-meso-2,6-diaminopimeloyl-D-alanyl-D-alanine. Undecaprenyl-diphospho-N-acetylmuramoyl-L-alanyl-D-glutamyl-meso-2,6-diaminopimeloyl-D-alanyl-D-alanine + UDP-N-acetyl-alpha-D-glucosamine <=> Undecaprenyl-diphospho-N-acetylmuramoyl-(N-acetylglucosamine)-L-alanyl-D-glutamyl-meso-2,6-diaminopimeloyl-D-alanyl-D-alanine + UDP (R05032, EC 2.4.1.227). Catalysed by UDP-N-acetylglucosamine--N-acetylmuramyl-(pentapeptide) pyrophosphoryl-undecaprenol N-acetylglucosamine transferase: 103831850.
  UDP-glucose <=> D-Glucose 1-phosphate. UDP-glucose + H2O <=> UMP + D-Glucose 1-phosphate (R00287, EC 3.6.1.9). Catalysed by ectonucleotide pyrophosphatase/phosphodiesterase family member 1/3: LOC103834709, LOC103853404, LOC103861898.
  Sucrose <=> D-Glucose + D-Fructose. Sucrose + H2O <=> D-Fructose + D-Glucose (R00801, EC 3.2.1.20, 3.2.1.26). Catalysed by alpha-glucosidase: 103855926; beta-fructofuranosidase: 103838037, 103838379, 103842569, 103843145, 103846681, 103855945, 103857608, 103863452, 103865521, 103870093, 103870095, 103871058, 103872021, 117125650; beta-fructofuranosidase: LOC103831714 (103831714), LOC103833584 (103833584), LOC103833964 (103833964), LOC103834387 (103834387), LOC103840840 (103840840), LOC103845536 (103845536), LOC103849456 (103849456), LOC103850012 (103850012), LOC103858523 (103858523), LOC103868818 (103868818), LOC103870742 (103870742).
  alpha,alpha-Trehalose <=> D-Glucose. alpha,alpha-Trehalose + H2O <=> 2 D-Glucose (R00010, EC 3.2.1.28). Catalysed by alpha,alpha-trehalase: 103861458, 103861669.
  UDP-glucose <=> Sucrose. UDP-glucose + D-Fructose <=> UDP + Sucrose (R00806, EC 2.4.1.13). Catalysed by sucrose synthase: 103830752, 103831821, 103836763, 103845641, 103856465, 103868315, 103875021.
  UDP-glucose <=> alpha,alpha'-Trehalose 6-phosphate. UDP-glucose + alpha-D-Glucose 6-phosphate <=> UDP + alpha,alpha'-Trehalose 6-phosphate (R02737, EC 2.4.1.15). Catalysed by trehalose 6-phosphate synthase/phosphatase: LOC103829706 (103829706), LOC103830990 (103830990), LOC103832336 (103832336), LOC103835645 (103835645), LOC103836479 (103836479), LOC103837918 (103837918), LOC103844042 (103844042), LOC103852641 (103852641), LOC103853134 (103853134), LOC103860941 (103860941), LOC103861701 (103861701), LOC103862621 (103862621), LOC103872485 (103872485), LOC103872487 (103872487).
  alpha,alpha'-Trehalose 6-phosphate <=> alpha,alpha-Trehalose. alpha,alpha'-Trehalose 6-phosphate + H2O <=> alpha,alpha-Trehalose + Orthophosphate (R02778, EC 3.1.3.12). Catalysed by trehalose 6-phosphate phosphatase: 103828025, 103832235, 103833085, 103835097, 103846836, 103852049, 103852148, 103853109, 103855280, 103855850, 103860163, 103861317, 103864328, 103873941; trehalose 6-phosphate synthase/phosphatase: LOC103829706, LOC103830990, LOC103832336, LOC103835645, LOC103836479, LOC103837918, LOC103844042, LOC103852641, LOC103853134, LOC103860941, LOC103861701, LOC103862621, LOC103872485, LOC103872487.
  Cellobiose <=> D-Glucose. Cellobiose + H2O <=> 2 D-Glucose (R00306, EC 3.2.1.21). Catalysed by beta-glucosidase: LOC103828204, LOC103830245, LOC103834236, LOC103835230, LOC103835599, LOC103838621, LOC103840622, LOC103841863, LOC103841864, LOC103841865, LOC103841866, LOC103842078, LOC103842079, LOC103844557, LOC103844910, LOC103848211, LOC103849163, LOC103852995, LOC103858255, LOC103859306, LOC103862779, LOC103862905, LOC103862906, LOC103862908, LOC103864958, LOC103866139, LOC103866140, LOC103866141, LOC103866797, LOC103866798, LOC103866799, LOC103866801, LOC103866802, LOC103866803, LOC103866804, LOC103867598, LOC103868313, LOC103870188, LOC103870763, LOC103870764, LOC103872284, LOC117125636; beta-glucosidase: 103831409, 103845624, 103847250, 103851390, 103855592, 103856474, 103873269, 103873275; beta-glucosidase: 103831159, 103831615, 103838824, 103838831, 103859429, 103861250, 103861251.
  Cellulose <=> Cellodextrin. Cellulose + H2O <=> Cellulose + Cellodextrin (R11307, EC 3.2.1.4). Catalysed by endoglucanase: 103828071, 103828074, 103829306, 103830875, 103831605, 103831659, 103836761, 103838161, 103838202, 103840787, 103843735, 103848044, 103848388, 103852247, 103852724, 103858134, 103858416, 103858588, 103861406, 103861475, 103861904, 103865837, 103866809, 103866811, 103866812, 103867851, 103868221, 103868664, 103868753, 103871434, 103873621.
  Cellodextrin <=> Cellobiose. Cellodextrin + (n-2) H2O <=> (n-2) D-Glucose + Cellobiose (R02887, EC 3.2.1.21). Catalysed by beta-glucosidase: LOC103828204, LOC103830245, LOC103834236, LOC103835230, LOC103835599, LOC103838621, LOC103840622, LOC103841863, LOC103841864, LOC103841865, LOC103841866, LOC103842078, LOC103842079, LOC103844557, LOC103844910, LOC103848211, LOC103849163, LOC103852995, LOC103858255, LOC103859306, LOC103862779, LOC103862905, LOC103862906, LOC103862908, LOC103864958, LOC103866139, LOC103866140, LOC103866141, LOC103866797, LOC103866798, LOC103866799, LOC103866801, LOC103866802, LOC103866803, LOC103866804, LOC103867598, LOC103868313, LOC103870188, LOC103870763, LOC103870764, LOC103872284, LOC117125636; beta-glucosidase: 103831409, 103845624, 103847250, 103851390, 103855592, 103856474, 103873269, 103873275; beta-glucosidase: 103831159, 103831615, 103838824, 103838831, 103859429, 103861250, 103861251.
  Cellodextrin <=> Cellobiose (R11308, EC 3.2.1.4). Catalysed by endoglucanase: 103828071, 103828074, 103829306, 103830875, 103831605, 103831659, 103836761, 103838161, 103838202, 103840787, 103843735, 103848044, 103848388, 103852247, 103852724, 103858134, 103858416, 103858588, 103861406, 103861475, 103861904, 103865837, 103866809, 103866811, 103866812, 103867851, 103868221, 103868664, 103868753, 103871434, 103873621.
  1,3-beta-D-Glucan <=> D-Glucose. 1,3-beta-D-Glucan + H2O <=> D-Glucose + 1,3-beta-D-Glucan (R00308, EC 3.2.1.39). Catalysed by glucan endo-1,3-beta-glucosidase 1/2/3: 103836214, 103852319, 103854051; glucan endo-1,3-beta-glucosidase 4: 103870118; glucan endo-1,3-beta-glucosidase 5/6: 103845244, 103851660, 103852070, 103862032.
  beta-D-Glucoside <=> D-Glucose. beta-D-Glucoside + H2O <=> D-Glucose + ROH (R03527, EC 3.2.1.21). Catalysed by beta-glucosidase: LOC103828204, LOC103830245, LOC103834236, LOC103835230, LOC103835599, LOC103838621, LOC103840622, LOC103841863, LOC103841864, LOC103841865, LOC103841866, LOC103842078, LOC103842079, LOC103844557, LOC103844910, LOC103848211, LOC103849163, LOC103852995, LOC103858255, LOC103859306, LOC103862779, LOC103862905, LOC103862906, LOC103862908, LOC103864958, LOC103866139, LOC103866140, LOC103866141, LOC103866797, LOC103866798, LOC103866799, LOC103866801, LOC103866802, LOC103866803, LOC103866804, LOC103867598, LOC103868313, LOC103870188, LOC103870763, LOC103870764, LOC103872284, LOC117125636; beta-glucosidase: 103831409, 103845624, 103847250, 103851390, 103855592, 103856474, 103873269, 103873275; beta-glucosidase: 103831159, 103831615, 103838824, 103838831, 103859429, 103861250, 103861251.
  UDP-glucuronate <=> UDP-apiose. UDP-glucuronate <=> UDP-apiose + CO2 (R01386). Catalysed by UDP-apiose/xylose synthase: 103836401, 103843410, 103864808, 103871568.
  D-Glucuronolactone <=> D-Glucarate. D-Glucuronolactone + NAD+ + 2 H2O <=> D-Glucarate + NADH + H+ (R02957, EC 1.2.1.3). Catalysed by aldehyde dehydrogenase (NAD+): 103833133, 103834979, 103835648, 103840237, 103840735, 103862462, 103868729, 103869258, 103873180, 103873557; aldehyde dehydrogenase family 7 member A1: 103832634.
  O-Succinyl-L-homoserine <=> 2-Oxobutanoate. O-Succinyl-L-homoserine + H2O <=> 2-Oxobutanoate + Succinate + Ammonia (R00999, EC 2.5.1.48). Catalysed by cystathionine gamma-synthase: 103847532, 103858929, 103870949.
  O-Succinyl-L-homoserine <=> L-Homocysteine. O-Succinyl-L-homoserine + Hydrogen sulfide <=> L-Homocysteine + Succinate (R01288, EC 2.5.1.48). Catalysed by cystathionine gamma-synthase: 103847532, 103858929, 103870949.
  (GlcNAc)3 (LFuc)1 (Man)3 (Asn)1 <=> (GlcNAc)3 (LFuc)2 (Man)3. GDP-L-fucose + G10770 <=> GDP + G05477 (R11318, EC 2.4.1.214). Catalysed by glycoprotein 3-alpha-L-fucosyltransferase: 103832922, 103869473, 103871397.
  (GlcNAc)4 (Man)3 (Asn)1 <=> (GlcNAc)4 (Man)3 (Xyl)1 (Asn)1. UDP-D-xylose + G00015 <=> UDP + G00179 (R06016, EC 2.4.2.38). Catalysed by glycoprotein 2-beta-D-xylosyltransferase: 103856986.
  (GlcNAc)4 (Man)3 (Xyl)1 (Asn)1 <=> (GlcNAc)4 (LFuc)1 (Man)3 (Xyl)1 (Asn)1. GDP-L-fucose + G00179 <=> GDP + G13056 (R09318, EC 2.4.1.214). Catalysed by glycoprotein 3-alpha-L-fucosyltransferase: 103832922, 103869473, 103871397.

The pathway described above: Metabolic pathways - Brassica rapa (field mustard)
KEGG pathway brp01100
